One subsystem of 293387.0 (lanl/friendlyNets), a genome-scale metabolic model of Bacillus altitudinis: 4 reactions and 10 genes.
The model file names no subsystems; reactions are grouped by the subsystem or pathway that their identifiers have in BiGG, VMH, KEGG or MetaCyc, so a group may be only a fragment of its pathway.

1. Butanoyl-CoA:acetate CoA-transferase, EC 2.8.3.8
   Butyryl-CoA + Acetate ⇌ Butyrate + Acetyl-CoA  (cytosol)
   Genes: WP_270109159.1 or ID12_RS08110 [WP_008344277.1]

2. Acetoacetate:CoA ligase (AMP-forming), EC 6.2.1.16
   ATP + CoA + Acetoacetate → PPi + AMP + H+ + Acetoacetyl-CoA  (cytosol)
   Genes: (WP_035392511.1 or WP_048003135.1 or WP_270112196.1 or WP_270111878.1 or WP_129548326.1) and WP_046343704.1

3. (R,R)-Butane-2,3-diol:NAD+ oxidoreductase, EC 1.1.1.4
   BDOH + NAD ⇌ (-)-acetoin + NADH + H+  (cytosol)
   Genes: ID12_RS16680 [WP_008342621.1]

4. (S)-2-Hydroxy-2-methyl-3-oxobutanoate carboxy-lyase, EC 4.1.1.5
   (2S)-2-hydroxy-2-methyl-3-oxobutanoate + H+ → CO2 + (-)-acetoin  (cytosol)
   Genes: WP_025208110.1

Genes: WP_270109159.1, ID12_RS08110, WP_035392511.1, WP_048003135.1, WP_270112196.1, WP_270111878.1, WP_129548326.1, WP_046343704.1, ID12_RS16680, WP_025208110.1

Subsystem: Butanoate metabolism